Organism: Rattus norvegicus
Category: Metabolic

Summary:
A triglyceride (TG, triacylglycerol, TAG, or triacylglyceride) is an ester derived from glycerol and three fatty acids. Triglycerides are the main constituents of body fat in humans and other animals, as well as vegetable fat. They are also present in the blood to enable the bidirectional transference of adipose fat and blood glucose from the liver, and are a major component of human skin oils (Wikipedia). De novo biosynthesis of triglycerides is also known as the phosphatidic acid pathway, and it is mainly associated with the liver and adipose tissue. All membrane-localized enzymes are coloured dark green in the image. First, dihydroxyacetone phosphate (or glycerone phosphate) from glycolysis is used by the cytosolic enzyme glycerol-3-phosphate dehydrogenase [NAD(+)] to synthesize sn-glycerol 3-phosphate. Second, the mitochondrial outer membrane enzyme glycerol-3-phosphate acyltransferase esterifies an acyl-group to the sn-1 position of sn-glycerol 3-phosphate to form 1-acyl-sn-glycerol 3-phosphate (lysophosphatidic acid or LPA). The next three steps are localized to the endoplasmic reticulum membrane. The enzyme 1-acyl-sn-glycerol-3-phosphate acyltransferase converts LPA into phosphatidic acid (1,2-diacyl-sn-glycerol 3-phosphate) by esterifying an acyl-group to the sn-2 position of the glycerol backbone. Next, magnesium-dependent phosphatidate phosphatase catalyzes the conversion of phosphatidic acid into diacylglycerol. Last, the enzyme diacylglycerol O-acyltransferase synthesizes triacylglycerol from diacylglycerol and a fatty acyl-CoA.

Proteins:
Glycerol-3-phosphate dehydrogenase [NAD(+)] (Gpd1l, D3ZAP9); Glycerol-3-phosphate acyltransferase 2, mitochondrial (Gpat2, D3ZI76); 1-acylglycerol-3-phosphate O-acyltransferase 1; Lipin 2; Diacylglycerol O-acyltransferase 1 (Dgat1, Q9ERM3)

Metabolites:
Coenzyme A; DG(20:0/i-21:0/0:0); Dihydroxyacetone phosphate; Eicosanoyl-CoA; Glycerol 3-phosphate; Hydrogen Ion; Isoheneicosanoyl-CoA; Isotetracosanoyl-CoA; LPA(20:0/0:0); NAD; NADH; PA(20:0/i-21:0); Phosphate; TG(20:0/i-21:0/i-24:0); Water

Reactions and transport:
1. NADH + Dihydroxyacetone phosphate + Hydrogen Ion => NAD + Glycerol 3-phosphate; catalysed by Glycerol-3-phosphate dehydrogenase [NAD(+)], cytoplasmic (Gpd1l)
2. Eicosanoyl-CoA + Glycerol 3-phosphate => Coenzyme A + LPA(20:0/0:0); catalysed by Glycerol-3-phosphate acyltransferase 2, mitochondrial (Gpat2)
3. Transport: LPA(20:0/0:0) [Mitochondrial Outer Membrane] => LPA(20:0/0:0) [Endoplasmic Reticulum Membrane]
4. LPA(20:0/0:0) + Isoheneicosanoyl-CoA => Coenzyme A + PA(20:0/i-21:0); catalysed by 1-acylglycerol-3-phosphate O-acyltransferase 1
5. Water + PA(20:0/i-21:0) => DG(20:0/i-21:0/0:0) + Phosphate; catalysed by Lipin 2
6. Isotetracosanoyl-CoA + DG(20:0/i-21:0/0:0) => Coenzyme A + TG(20:0/i-21:0/i-24:0); catalysed by Diacylglycerol O-acyltransferase (Dgat1)

Linked pathways:
Glycolysis via Dihydroxyacetone phosphate

Pathway: De Novo Triacylglycerol Biosynthesis TG(20:0/i-21:0/i-24:0) (SMP0105726, PW106767)